One subsystem of OptFlux repository model iJO1366, a genome-scale metabolic model of Escherichia coli str. K-12 substr. MG1655: 246 reactions and 24 genes (part 1 of 2).

1. acyl-(acyl carrier protein):phosphate acyltransferase (C12:0)
   Dodecanoyl-ACP (n-C12:0ACP) + H+ + Phosphate => acyl carrier protein + Dodecanoly-phosphate (n-C12:0)  (cytoplasm)
   Genes: acpP and plsX

2. acyl-phosphate:glycerol-3-phosphate acyltransferase (C12:0)
   Dodecanoly-phosphate (n-C12:0) + Glycerol 3-phosphate => 1-dodecanoyl-sn-glycerol 3-phosphate + H+ + Phosphate  (cytoplasm)
   Genes: plsY

3. 1-tetradecanoyl-sn-glycerol 3-phosphate O-acyltransferase (n-C12:0), EC 2.3.1.51
   1-dodecanoyl-sn-glycerol 3-phosphate + Dodecanoyl-ACP (n-C12:0ACP) => acyl carrier protein + 1,2-didodecanoyl-sn-glycerol 3-phosphate  (cytoplasm)
   Genes: plsC

4. CDP-diacylglycerol synthetase (n-C12:0), EC 2.7.7.41
   CTP + H+ + 1,2-didodecanoyl-sn-glycerol 3-phosphate => CDP-1,2-didodecanoylglycerol + Diphosphate  (cytoplasm)
   Genes: cdsA

5. CDP-Diacylglycerol pyrophostatase (n-C12:0), EC 3.6.1.26
   CDP-1,2-didodecanoylglycerol + H2O => CMP + 2 H+ + 1,2-didodecanoyl-sn-glycerol 3-phosphate  (cytoplasm)
   Genes: cdh

6. Phosphatidate phosphatase (n-C12:0), EC 3.1.3.4
   H2O + 1,2-didodecanoyl-sn-glycerol 3-phosphate => 1,2-Diacyl-sn-glycerol (didodecanoyl, n-C12:0) + Phosphate  (cytoplasm)
   Genes: pgpB

7. diacylglycerol kinase (n-C12:0), EC 2.7.1.107
   1,2-Diacyl-sn-glycerol (didodecanoyl, n-C12:0) + ATP => ADP + H+ + 1,2-didodecanoyl-sn-glycerol 3-phosphate  (cytoplasm)
   Genes: dgkA

8. Phosphatidylglycerol synthase (n-C12:0), EC 2.7.8.5
   CDP-1,2-didodecanoylglycerol + Glycerol 3-phosphate => CMP + H+ + Phosphatidylglycerophosphate (didodecanoyl, n-C12:0)  (cytoplasm)
   Genes: pgsA

9. phosphatidylglycerol phosphate phosphatase (n-C14:0), EC 3.1.3.27
   H2O + Phosphatidylglycerophosphate (didodecanoyl, n-C12:0) => Phosphatidylglycerol (didodecanoyl, n-C12:0) + Phosphate  (cytoplasm)
   Genes: pgpB or pgpA

10. Lysophospholipase L2 (acyltransferase, 2-acyl-glycerophosphoethanolamine, n-C12:0)
   2-Acyl-sn-glycero-3-phosphoethanolamine (n-C12:0) + Phosphatidylglycerol (didodecanoyl, n-C12:0) => acyl phosphatidylglycerol (n-C12:0) + sn-Glycero-3-phosphoethanolamine  (cytoplasm)
   Genes: pldB

11. Glycerophosphodiester phosphodiesterase (Glycerophosphoethanolamine), EC 3.1.4.46
   sn-Glycero-3-phosphoethanolamine + H2O => Ethanolamine + Glycerol 3-phosphate + H+  (cytoplasm)
   Genes: ugpQ

12. acyl-phosphate:glycerol-3-phosphate acyltransferase (C14:0)
   Glycerol 3-phosphate + Tetradecanoyl-phosphate (n-C14:0) => 1-tetradecanoyl-sn-glycerol 3-phosphate + H+ + Phosphate  (cytoplasm)
   Genes: plsY

13. 1-tetradecanoyl-sn-glycerol 3-phosphate O-acyltransferase (n-C14:0), EC 2.3.1.51
   1-tetradecanoyl-sn-glycerol 3-phosphate + Myristoyl-ACP (n-C14:0ACP) => acyl carrier protein + 1,2-ditetradecanoyl-sn-glycerol 3-phosphate  (cytoplasm)
   Genes: plsC

14. CDP-diacylglycerol synthetase (n-C14:0), EC 2.7.7.41
   CTP + H+ + 1,2-ditetradecanoyl-sn-glycerol 3-phosphate => CDP-1,2-ditetradecanoylglycerol + Diphosphate  (cytoplasm)
   Genes: cdsA

15. CDP-Diacylglycerol pyrophostatase (n-C14:0), EC 3.6.1.26
   CDP-1,2-ditetradecanoylglycerol + H2O => CMP + 2 H+ + 1,2-ditetradecanoyl-sn-glycerol 3-phosphate  (cytoplasm)
   Genes: cdh

16. Phosphatidate phosphatase (n-C14:0), EC 3.1.3.4
   H2O + 1,2-ditetradecanoyl-sn-glycerol 3-phosphate => 1,2-Diacyl-sn-glycerol (ditetradecanoyl, n-C14:0) + Phosphate  (cytoplasm)
   Genes: pgpB

17. diacylglycerol kinase (n-C14:0), EC 2.7.1.107
   1,2-Diacyl-sn-glycerol (ditetradecanoyl, n-C14:0) + ATP => ADP + H+ + 1,2-ditetradecanoyl-sn-glycerol 3-phosphate  (cytoplasm)
   Genes: dgkA

18. Phosphatidylglycerol synthase (n-C14:0), EC 2.7.8.5
   CDP-1,2-ditetradecanoylglycerol + Glycerol 3-phosphate => CMP + H+ + Phosphatidylglycerophosphate (ditetradecanoyl, n-C14:0)  (cytoplasm)
   Genes: pgsA

19. phosphatidylglycerol phosphate phosphatase (n-C14:0), EC 3.1.3.27
   H2O + Phosphatidylglycerophosphate (ditetradecanoyl, n-C14:0) => Phosphatidylglycerol (ditetradecanoyl, n-C14:0) + Phosphate  (cytoplasm)
   Genes: pgpB or pgpA

20. Lysophospholipase L2 (acyltransferase, 2-acyl-glycerophosphoethanolamine, n-C14:0)
   2-Acyl-sn-glycero-3-phosphoethanolamine (n-C14:0) + Phosphatidylglycerol (ditetradecanoyl, n-C14:0) => acyl phosphatidylglycerol (n-C14:0) + sn-Glycero-3-phosphoethanolamine  (cytoplasm)
   Genes: pldB

21. Lysophospholipase L2 (acyltransferase, 2-acyl-glycerophosphoglycerol, n-C14:0)
   2-Acyl-sn-glycero-3-phosphoglycerol (n-C14:0) + Phosphatidylglycerol (ditetradecanoyl, n-C14:0) => acyl phosphatidylglycerol (n-C14:0) + Glycerophosphoglycerol  (cytoplasm)
   Genes: pldB

22. Glycerophosphodiester phosphodiesterase (Glycerophosphoglycerol), EC 3.1.4.46
   Glycerophosphoglycerol + H2O => Glycerol + Glycerol 3-phosphate + H+  (cytoplasm)
   Genes: ugpQ

23. acyl-phosphate:glycerol-3-phosphate acyltransferase (C14:1)
   Glycerol 3-phosphate + Tetradecanoyl-phosphate (n-C14:1) => 1-tetradec-7-enoyl-sn-glycerol 3-phosphate + H+ + Phosphate  (cytoplasm)
   Genes: plsY

24. 1-tetradec-7-enoyl-sn-glycerol 3-phosphate O-acyltransferase (n-C14:1), EC 2.3.1.51
   1-tetradec-7-enoyl-sn-glycerol 3-phosphate + cis-tetradec-7-enoyl-[acyl-carrier protein] (n-C14:1) => acyl carrier protein + 1,2-ditetradec-7-enoyl-sn-glycerol 3-phosphate  (cytoplasm)
   Genes: plsC

25. CDP-diacylglycerol synthetase (n-C14:1), EC 2.7.7.41
   CTP + H+ + 1,2-ditetradec-7-enoyl-sn-glycerol 3-phosphate => CDP-1,2-ditetradec-7-enoylglycerol + Diphosphate  (cytoplasm)
   Genes: cdsA

26. CDP-Diacylglycerol pyrophostatase (n-C14:1), EC 3.6.1.26
   CDP-1,2-ditetradec-7-enoylglycerol + H2O => CMP + 2 H+ + 1,2-ditetradec-7-enoyl-sn-glycerol 3-phosphate  (cytoplasm)
   Genes: cdh

27. Phosphatidate phosphatase (n-C14:1), EC 3.1.3.4
   H2O + 1,2-ditetradec-7-enoyl-sn-glycerol 3-phosphate => 1,2-Diacyl-sn-glycerol (ditetradec-7-enoyl, n-C14:1) + Phosphate  (cytoplasm)
   Genes: pgpB

28. diacylglycerol kinase (n-C14:1), EC 2.7.1.107
   1,2-Diacyl-sn-glycerol (ditetradec-7-enoyl, n-C14:1) + ATP => ADP + H+ + 1,2-ditetradec-7-enoyl-sn-glycerol 3-phosphate  (cytoplasm)
   Genes: dgkA

29. Phosphatidylglycerol synthase (n-C14:1), EC 2.7.8.5
   CDP-1,2-ditetradec-7-enoylglycerol + Glycerol 3-phosphate => CMP + H+ + Phosphatidylglycerophosphate (ditetradec-7-enoyl, n-C14:1)  (cytoplasm)
   Genes: pgsA

30. phosphatidylglycerol phosphate phosphatase (n-C14:1), EC 3.1.3.27
   H2O + Phosphatidylglycerophosphate (ditetradec-7-enoyl, n-C14:1) => Phosphatidylglycerol (ditetradec-7-enoyl, n-C14:1) + Phosphate  (cytoplasm)
   Genes: pgpB or pgpA

31. Lysophospholipase L2 (acyltransferase, 2-acyl-glycerophosphoethanolamine, n-C14:1)
   2-Acyl-sn-glycero-3-phosphoethanolamine (n-C14:1) + Phosphatidylglycerol (ditetradec-7-enoyl, n-C14:1) => acyl phosphatidylglycerol (n-C14:1) + sn-Glycero-3-phosphoethanolamine  (cytoplasm)
   Genes: pldB

32. Lysophospholipase L2 (acyltransferase, 2-acyl-glycerophosphoglycerol, n-C14:1)
   2-Acyl-sn-glycero-3-phosphoglycerol (n-C14:1) + Phosphatidylglycerol (ditetradec-7-enoyl, n-C14:1) => acyl phosphatidylglycerol (n-C14:1) + Glycerophosphoglycerol  (cytoplasm)
   Genes: pldB

33. Phosphatidylserine syntase (n-C14:1), EC 2.7.8.8
   CDP-1,2-ditetradec-7-enoylglycerol + L-Serine => CMP + H+ + phosphatidylserine (ditetradec-7-enoyl, n-C14:1)  (cytoplasm)
   Genes: pssA

34. Phosphatidylserine decarboxylase (n-C14:1), EC 4.1.1.65
   H+ + phosphatidylserine (ditetradec-7-enoyl, n-C14:1) => CO2 + phosphatidylethanolamine (ditetradec-7-enoyl, n-C14:1)  (cytoplasm)
   Genes: psd

35. acyl-phosphate:glycerol-3-phosphate acyltransferase (C16:0)
   Glycerol 3-phosphate + Hexadecanoyl-phosphate (n-C16:0) => 1-hexadecanoyl-sn-glycerol 3-phosphate + H+ + Phosphate  (cytoplasm)
   Genes: plsY

36. 1-hexadecanoyl-sn-glycerol 3-phosphate O-acyltransferase (n-C16:0), EC 2.3.1.51
   1-hexadecanoyl-sn-glycerol 3-phosphate + Palmitoyl-ACP (n-C16:0ACP) => acyl carrier protein + 1,2-dihexadecanoyl-sn-glycerol 3-phosphate  (cytoplasm)
   Genes: plsC

37. CDP-diacylglycerol synthetase (n-C16:0), EC 2.7.7.41
   CTP + H+ + 1,2-dihexadecanoyl-sn-glycerol 3-phosphate => CDP-1,2-dihexadecanoylglycerol + Diphosphate  (cytoplasm)
   Genes: cdsA

38. CDP-Diacylglycerol pyrophostatase (n-C16:0), EC 3.6.1.26
   CDP-1,2-dihexadecanoylglycerol + H2O => CMP + 2 H+ + 1,2-dihexadecanoyl-sn-glycerol 3-phosphate  (cytoplasm)
   Genes: cdh

39. Phosphatidate phosphatase (n-C16:0), EC 3.1.3.4
   H2O + 1,2-dihexadecanoyl-sn-glycerol 3-phosphate => 1,2-Diacyl-sn-glycerol (dihexadecanoyl, n-C16:0) + Phosphate  (cytoplasm)
   Genes: pgpB

40. diacylglycerol kinase (n-C16:0), EC 2.7.1.107
   1,2-Diacyl-sn-glycerol (dihexadecanoyl, n-C16:0) + ATP => ADP + H+ + 1,2-dihexadecanoyl-sn-glycerol 3-phosphate  (cytoplasm)
   Genes: dgkA

41. Phosphatidylglycerol synthase (n-C16:0), EC 2.7.8.5
   CDP-1,2-dihexadecanoylglycerol + Glycerol 3-phosphate => CMP + H+ + Phosphatidylglycerophosphate (dihexadecanoyl, n-C16:0)  (cytoplasm)
   Genes: pgsA

42. phosphatidylglycerol phosphate phosphatase (n-C16:0), EC 3.1.3.27
   H2O + Phosphatidylglycerophosphate (dihexadecanoyl, n-C16:0) => Phosphatidylglycerol (dihexadecanoyl, n-C16:0) + Phosphate  (cytoplasm)
   Genes: pgpA or pgpB

43. Lysophospholipase L2 (acyltransferase, 2-acyl-glycerophosphoethanolamine, n-C16:0)
   2-Acyl-sn-glycero-3-phosphoethanolamine (n-C16:0) + Phosphatidylglycerol (dihexadecanoyl, n-C16:0) => acyl phosphatidylglycerol (n-C16:0) + sn-Glycero-3-phosphoethanolamine  (cytoplasm)
   Genes: pldB

44. Lysophospholipase L2 (acyltransferase, 2-acyl-glycerophosphoglycerol, n-C16:0)
   2-Acyl-sn-glycero-3-phosphoglycerol (n-C16:0) + Phosphatidylglycerol (dihexadecanoyl, n-C16:0) => acyl phosphatidylglycerol (n-C16:0) + Glycerophosphoglycerol  (cytoplasm)
   Genes: pldB

45. Phosphatidylserine syntase (n-C16:0), EC 2.7.8.8
   CDP-1,2-dihexadecanoylglycerol + L-Serine => CMP + H+ + phosphatidylserine (dihexadecanoyl, n-C16:0)  (cytoplasm)
   Genes: pssA

46. Phosphatidylserine decarboxylase (n-C16:0), EC 4.1.1.65
   H+ + phosphatidylserine (dihexadecanoyl, n-C16:0) => CO2 + phosphatidylethanolamine (dihexadecanoyl, n-C16:0)  (cytoplasm)
   Genes: psd

47. acyl-phosphate:glycerol-3-phosphate acyltransferase (C16:1)
   Glycerol 3-phosphate + Hexadecanoyl-phosphate (n-C16:1) => 1-hexadec-9-enoyl-sn-glycerol 3-phosphate + H+ + Phosphate  (cytoplasm)
   Genes: plsY

48. 1-hexadec-7-enoyl-sn-glycerol 3-phosphate O-acyltransferase (n-C16:1), EC 2.3.1.51
   1-hexadec-9-enoyl-sn-glycerol 3-phosphate + cis-hexadec-9-enoyl-[acyl-carrier protein] (n-C16:1) => acyl carrier protein + 1,2-dihexadec-9-enoyl-sn-glycerol 3-phosphate  (cytoplasm)
   Genes: plsC

49. CDP-diacylglycerol synthetase (n-C16:1), EC 2.7.7.41
   CTP + H+ + 1,2-dihexadec-9-enoyl-sn-glycerol 3-phosphate => CDP-1,2-dihexadec-9-enoylglycerol + Diphosphate  (cytoplasm)
   Genes: cdsA

50. CDP-Diacylglycerol pyrophostatase (n-C16:1), EC 3.6.1.26
   CDP-1,2-dihexadec-9-enoylglycerol + H2O => CMP + 2 H+ + 1,2-dihexadec-9-enoyl-sn-glycerol 3-phosphate  (cytoplasm)
   Genes: cdh

51. Phosphatidate phosphatase (n-C16:1), EC 3.1.3.4
   H2O + 1,2-dihexadec-9-enoyl-sn-glycerol 3-phosphate => 1,2-Diacyl-sn-glycerol (dihexadec-9-enoyl, n-C16:1) + Phosphate  (cytoplasm)
   Genes: pgpB

52. diacylglycerol kinase (n-C16:1), EC 2.7.1.107
   1,2-Diacyl-sn-glycerol (dihexadec-9-enoyl, n-C16:1) + ATP => ADP + H+ + 1,2-dihexadec-9-enoyl-sn-glycerol 3-phosphate  (cytoplasm)
   Genes: dgkA

53. Phosphatidylglycerol synthase (n-C16:1), EC 2.7.8.5
   CDP-1,2-dihexadec-9-enoylglycerol + Glycerol 3-phosphate => CMP + H+ + Phosphatidylglycerophosphate (dihexadec-9-enoyl, n-C16:1)  (cytoplasm)
   Genes: pgsA

54. phosphatidylglycerol phosphate phosphatase (n-C16:1), EC 3.1.3.27
   H2O + Phosphatidylglycerophosphate (dihexadec-9-enoyl, n-C16:1) => Phosphatidylglycerol (dihexadec-9-enoyl, n-C16:1) + Phosphate  (cytoplasm)
   Genes: pgpB or pgpA

55. cyclopropane fatty acid synthase (Phosphatidylglycerol, n-C16:0), EC 2.1.1.79
   2 S-Adenosyl-L-methionine + Phosphatidylglycerol (dihexadec-9-enoyl, n-C16:1) => 2 S-Adenosyl-L-homocysteine + cyclopropane phosphatidylglycerol (dihexadec-9,10-cyclo-anoyl, n-C16:0 cyclo) + 2 H+  (cytoplasm)
   Genes: cfa

56. Lysophospholipase L2 (acyltransferase, 2-acyl-glycerophosphoethanolamine, n-C16:1)
   2-Acyl-sn-glycero-3-phosphoethanolamine (n-C16:1) + Phosphatidylglycerol (dihexadec-9-enoyl, n-C16:1) => acyl phosphatidylglycerol (n-C16:1) + sn-Glycero-3-phosphoethanolamine  (cytoplasm)
   Genes: pldB

57. Lysophospholipase L2 (acyltransferase, 2-acyl-glycerophosphoglycerol, n-C16:1)
   2-Acyl-sn-glycero-3-phosphoglycerol (n-C16:1) + Phosphatidylglycerol (dihexadec-9-enoyl, n-C16:1) => acyl phosphatidylglycerol (n-C16:1) + Glycerophosphoglycerol  (cytoplasm)
   Genes: pldB

58. Phosphatidylserine syntase (n-C16:1), EC 2.7.8.8
   CDP-1,2-dihexadec-9-enoylglycerol + L-Serine => CMP + H+ + phosphatidylserine (dihexadec-9-enoyl, n-C16:1)  (cytoplasm)
   Genes: pssA

59. Phosphatidylserine decarboxylase (n-C16:1), EC 4.1.1.65
   H+ + phosphatidylserine (dihexadec-9-enoyl, n-C16:1) => CO2 + phosphatidylethanolamine (dihexadec-9enoyl, n-C16:1)  (cytoplasm)
   Genes: psd

60. cyclopropane fatty acid synthase (Phosphatidylethanolamine, n-C16:0), EC 2.1.1.79
   2 S-Adenosyl-L-methionine + phosphatidylethanolamine (dihexadec-9enoyl, n-C16:1) => 2 S-Adenosyl-L-homocysteine + cyclopropane phosphatidylethanolamine (dihexadec-9,10-cyclo-anoyl, n-C16:0 cyclo) + 2 H+  (cytoplasm)
   Genes: cfa

61. acyl-phosphate:glycerol-3-phosphate acyltransferase (C18:0)
   Glycerol 3-phosphate + Octadecanoyl-phosphate (n-C18:0) => 1-octadecanoyl-sn-glycerol 3-phosphate + H+ + Phosphate  (cytoplasm)
   Genes: plsY

62. 1-octadecanoyl-sn-glycerol 3-phosphate O-acyltransferase (n-C18:0), EC 2.3.1.51
   1-octadecanoyl-sn-glycerol 3-phosphate + Octadecanoyl-ACP (n-C18:0ACP) => acyl carrier protein + 1,2-dioctadecanoyl-sn-glycerol 3-phosphate  (cytoplasm)
   Genes: plsC

63. CDP-diacylglycerol synthetase (n-C18:0), EC 2.7.7.41
   CTP + H+ + 1,2-dioctadecanoyl-sn-glycerol 3-phosphate => CDP-1,2-dioctadecanoylglycerol + Diphosphate  (cytoplasm)
   Genes: cdsA

64. CDP-Diacylglycerol pyrophostatase (n-C18:0), EC 3.6.1.26
   CDP-1,2-dioctadecanoylglycerol + H2O => CMP + 2 H+ + 1,2-dioctadecanoyl-sn-glycerol 3-phosphate  (cytoplasm)
   Genes: cdh

65. Phosphatidate phosphatase (n-C18:0), EC 3.1.3.4
   H2O + 1,2-dioctadecanoyl-sn-glycerol 3-phosphate => 1,2-Diacyl-sn-glycerol (dioctadecanoyl, n-C18:0) + Phosphate  (cytoplasm)
   Genes: pgpB

66. diacylglycerol kinase (n-C18:0), EC 2.7.1.107
   1,2-Diacyl-sn-glycerol (dioctadecanoyl, n-C18:0) + ATP => ADP + H+ + 1,2-dioctadecanoyl-sn-glycerol 3-phosphate  (cytoplasm)
   Genes: dgkA

67. Phosphatidylglycerol synthase (n-C18:0), EC 2.7.8.5
   CDP-1,2-dioctadecanoylglycerol + Glycerol 3-phosphate => CMP + H+ + Phosphatidylglycerophosphate (dioctadecanoyl, n-C18:0)  (cytoplasm)
   Genes: pgsA

68. phosphatidylglycerol phosphate phosphatase (n-C18:0), EC 3.1.3.27
   H2O + Phosphatidylglycerophosphate (dioctadecanoyl, n-C18:0) => Phosphatidylglycerol (dioctadecanoyl, n-C18:0) + Phosphate  (cytoplasm)
   Genes: pgpA or pgpB

69. Lysophospholipase L2 (acyltransferase, 2-acyl-glycerophosphoethanolamine, n-C18:0)
   2-Acyl-sn-glycero-3-phosphoethanolamine (n-C18:0) + Phosphatidylglycerol (dioctadecanoyl, n-C18:0) => acyl phosphatidylglycerol (n-C18:0) + sn-Glycero-3-phosphoethanolamine  (cytoplasm)
   Genes: pldB

70. Lysophospholipase L2 (acyltransferase, 2-acyl-glycerophosphoglycerol, n-C18:0)
   2-Acyl-sn-glycero-3-phosphoglycerol (n-C18:0) + Phosphatidylglycerol (dioctadecanoyl, n-C18:0) => acyl phosphatidylglycerol (n-C18:0) + Glycerophosphoglycerol  (cytoplasm)
   Genes: pldB

71. Phosphatidylserine syntase (n-C18:0), EC 2.7.8.8
   CDP-1,2-dioctadecanoylglycerol + L-Serine => CMP + H+ + phosphatidylserine (dioctadecanoyl, n-C18:0)  (cytoplasm)
   Genes: pssA

72. Phosphatidylserine decarboxylase (n-C18:0), EC 4.1.1.65
   H+ + phosphatidylserine (dioctadecanoyl, n-C18:0) => CO2 + phosphatidylethanolamine (dioctadecanoyl, n-C18:0)  (cytoplasm)
   Genes: psd

73. acyl-phosphate:glycerol-3-phosphate acyltransferase (C18:1)
   Glycerol 3-phosphate + Octadecanoyl-phosphate (n-C18:1) => 1-octadec-11-enoyl-sn-glycerol 3-phosphate + H+ + Phosphate  (cytoplasm)
   Genes: plsY

74. 1-octadec-7-enoyl-sn-glycerol 3-phosphate O-acyltransferase (n-C18:1), EC 2.3.1.51
   1-octadec-11-enoyl-sn-glycerol 3-phosphate + cis-octadec-11-enoyl-[acyl-carrier protein] (n-C18:1) => acyl carrier protein + 1,2-dioctadec-11-enoyl-sn-glycerol 3-phosphate  (cytoplasm)
   Genes: plsC

75. CDP-diacylglycerol synthetase (n-C18:1), EC 2.7.7.41
   CTP + H+ + 1,2-dioctadec-11-enoyl-sn-glycerol 3-phosphate => CDP-1,2-dioctadec-11-enoylglycerol + Diphosphate  (cytoplasm)
   Genes: cdsA

76. CDP-Diacylglycerol pyrophostatase (n-C18:1), EC 3.6.1.26
   CDP-1,2-dioctadec-11-enoylglycerol + H2O => CMP + 2 H+ + 1,2-dioctadec-11-enoyl-sn-glycerol 3-phosphate  (cytoplasm)
   Genes: cdh

77. Phosphatidate phosphatase (n-C18:1), EC 3.1.3.4
   H2O + 1,2-dioctadec-11-enoyl-sn-glycerol 3-phosphate => 1,2-Diacyl-sn-glycerol (dioctadec-11-enoyl, n-C18:1) + Phosphate  (cytoplasm)
   Genes: pgpB

78. diacylglycerol kinase (n-C18:1), EC 2.7.1.107
   1,2-Diacyl-sn-glycerol (dioctadec-11-enoyl, n-C18:1) + ATP => ADP + H+ + 1,2-dioctadec-11-enoyl-sn-glycerol 3-phosphate  (cytoplasm)
   Genes: dgkA

79. Phosphatidylglycerol synthase (n-C18:1), EC 2.7.8.5
   CDP-1,2-dioctadec-11-enoylglycerol + Glycerol 3-phosphate => CMP + H+ + Phosphatidylglycerophosphate (dioctadec-11-enoyl, n-C18:1)  (cytoplasm)
   Genes: pgsA

80. phosphatidylglycerol phosphate phosphatase (n-C18:1), EC 3.1.3.27
   H2O + Phosphatidylglycerophosphate (dioctadec-11-enoyl, n-C18:1) => Phosphatidylglycerol (dioctadec-11-enoyl, n-C18:1) + Phosphate  (cytoplasm)
   Genes: pgpB or pgpA

81. cyclopropane fatty acid synthase (Phosphatidylglycerol, n-C18:0), EC 2.1.1.79
   2 S-Adenosyl-L-methionine + Phosphatidylglycerol (dioctadec-11-enoyl, n-C18:1) => 2 S-Adenosyl-L-homocysteine + cyclopropane phosphatidylglycerol (dioctadec-11,12-cyclo-anoyl, n-C18:0 cyclo) + 2 H+  (cytoplasm)
   Genes: cfa

82. Lysophospholipase L2 (acyltransferase, 2-acyl-glycerophosphoethanolamine, n-C18:1)
   2-Acyl-sn-glycero-3-phosphoethanolamine (n-C18:1) + Phosphatidylglycerol (dioctadec-11-enoyl, n-C18:1) => acyl phosphatidylglycerol (n-C18:1) + sn-Glycero-3-phosphoethanolamine  (cytoplasm)
   Genes: pldB

83. Lysophospholipase L2 (acyltransferase, 2-acyl-glycerophosphoglycerol, n-C18:1)
   2-Acyl-sn-glycero-3-phosphoglycerol (n-C18:1) + Phosphatidylglycerol (dioctadec-11-enoyl, n-C18:1) => acyl phosphatidylglycerol (n-C18:1) + Glycerophosphoglycerol  (cytoplasm)
   Genes: pldB

84. Phosphatidylserine syntase (n-C18:1), EC 2.7.8.8
   CDP-1,2-dioctadec-11-enoylglycerol + L-Serine => CMP + H+ + phosphatidylserine (dioctadec-11-enoyl, n-C18:1)  (cytoplasm)
   Genes: pssA

85. Phosphatidylserine decarboxylase (n-C18:1), EC 4.1.1.65
   H+ + phosphatidylserine (dioctadec-11-enoyl, n-C18:1) => CO2 + phosphatidylethanolamine (dioctadec-11-enoyl, n-C18:1)  (cytoplasm)
   Genes: psd

86. cyclopropane fatty acid synthase (Phosphatidylethanolamine, n-C18:0), EC 2.1.1.79
   2 S-Adenosyl-L-methionine + phosphatidylethanolamine (dioctadec-11-enoyl, n-C18:1) => 2 S-Adenosyl-L-homocysteine + cyclopropane phosphatidylethanolamine (dioctadec-11,12-cyclo-anoyl, n-C18:0 cyclo) + 2 H+  (cytoplasm)
   Genes: cfa

87. glycerol-3-phosphate acyltransferase (C12:0), EC 2.3.1.15
   Dodecanoyl-ACP (n-C12:0ACP) + Glycerol 3-phosphate => 1-dodecanoyl-sn-glycerol 3-phosphate + acyl carrier protein  (cytoplasm)
   Genes: acpP and plsB

88. glycerol-3-phosphate acyltransferase (C14:0), EC 2.3.1.15
   Glycerol 3-phosphate + Myristoyl-ACP (n-C14:0ACP) => 1-tetradecanoyl-sn-glycerol 3-phosphate + acyl carrier protein  (cytoplasm)
   Genes: acpP and plsB

89. glycerol-3-phosphate acyltransferase (C14:1), EC 2.3.1.15
   Glycerol 3-phosphate + cis-tetradec-7-enoyl-[acyl-carrier protein] (n-C14:1) => 1-tetradec-7-enoyl-sn-glycerol 3-phosphate + acyl carrier protein  (cytoplasm)
   Genes: acpP and plsB

90. glycerol-3-phosphate acyltransferase (C16:0), EC 2.3.1.15
   Glycerol 3-phosphate + Palmitoyl-ACP (n-C16:0ACP) => 1-hexadecanoyl-sn-glycerol 3-phosphate + acyl carrier protein  (cytoplasm)
   Genes: acpP and plsB

91. glycerol-3-phosphate acyltransferase (C16:1), EC 2.3.1.15
   Glycerol 3-phosphate + cis-hexadec-9-enoyl-[acyl-carrier protein] (n-C16:1) => 1-hexadec-9-enoyl-sn-glycerol 3-phosphate + acyl carrier protein  (cytoplasm)
   Genes: acpP and plsB

92. glycerol-3-phosphate acyltransferase (C18:0), EC 2.3.1.15
   Glycerol 3-phosphate + Octadecanoyl-ACP (n-C18:0ACP) => 1-octadecanoyl-sn-glycerol 3-phosphate + acyl carrier protein  (cytoplasm)
   Genes: acpP and plsB

93. glycerol-3-phosphate acyltransferase (C18:1), EC 2.3.1.15
   Glycerol 3-phosphate + cis-octadec-11-enoyl-[acyl-carrier protein] (n-C18:1) => 1-octadec-11-enoyl-sn-glycerol 3-phosphate + acyl carrier protein  (cytoplasm)
   Genes: acpP and plsB

94. Phosphatidylserine syntase (n-C14:0), EC 2.7.8.8
   CDP-1,2-ditetradecanoylglycerol + L-Serine => CMP + H+ + phosphatidylserine (ditetradecanoyl, n-C14:0)  (cytoplasm)
   Genes: pssA

95. Phosphatidylserine decarboxylase (n-C14:0), EC 4.1.1.65
   H+ + phosphatidylserine (ditetradecanoyl, n-C14:0) => CO2 + phosphatidylethanolamine (ditetradecanoyl, n-C14:0)  (cytoplasm)
   Genes: psd

96. Lysophospholipase L2 (acyltransferase, 2-acyl-glycerophosphoglycerol, n-C12:0)
   2-Acyl-sn-glycero-3-phosphoglycerol (n-C12:0) + Phosphatidylglycerol (didodecanoyl, n-C12:0) => acyl phosphatidylglycerol (n-C12:0) + Glycerophosphoglycerol  (cytoplasm)
   Genes: pldB

97. Phosphatidylserine syntase (n-C12:0), EC 2.7.8.8
   CDP-1,2-didodecanoylglycerol + L-Serine => CMP + H+ + phosphatidylserine (didodecanoyl, n-C12:0)  (cytoplasm)
   Genes: pssA

98. Phosphatidylserine decarboxylase (n-C12:0), EC 4.1.1.65
   H+ + phosphatidylserine (didodecanoyl, n-C12:0) => CO2 + phosphatidylethanolamine (didodecanoyl, n-C12:0)  (cytoplasm)
   Genes: psd

99. acylphosphatase (C12:0), EC 3.6.1.7
   Dodecanoly-phosphate (n-C12:0) + H2O => Dodecanoate (n-C12:0) + 2 H+ + Phosphate  (cytoplasm)
   Genes: yccX

100. 2-acyl-glycerophospho-ethanolamine acyltransferase (n-C12:0), EC 2.3.1.40
   2-Acyl-sn-glycero-3-phosphoethanolamine (n-C12:0) + ATP + Dodecanoate (n-C12:0) => AMP + phosphatidylethanolamine (didodecanoyl, n-C12:0) + Diphosphate  (cytoplasm)
   Genes: aas

101. 2-acyl-glycerophospho-glycerol acyltransferase (n-C12:0), EC 2.3.1.40
   2-Acyl-sn-glycero-3-phosphoglycerol (n-C12:0) + ATP + Dodecanoate (n-C12:0) => AMP + Phosphatidylglycerol (didodecanoyl, n-C12:0) + Diphosphate  (cytoplasm)
   Genes: aas

102. acyl-(acyl carrier protein):phosphate acyltransferase (C14:0)
   H+ + Myristoyl-ACP (n-C14:0ACP) + Phosphate => acyl carrier protein + Tetradecanoyl-phosphate (n-C14:0)  (cytoplasm)
   Genes: acpP and plsX

103. acylphosphatase (C14:0), EC 3.6.1.7
   H2O + Tetradecanoyl-phosphate (n-C14:0) => 2 H+ + Phosphate + tetradecanoate (n-C14:0)  (cytoplasm)
   Genes: yccX

104. 2-acyl-glycerophospho-ethanolamine acyltransferase (n-C14:0), EC 2.3.1.40
   2-Acyl-sn-glycero-3-phosphoethanolamine (n-C14:0) + ATP + tetradecanoate (n-C14:0) => AMP + phosphatidylethanolamine (ditetradecanoyl, n-C14:0) + Diphosphate  (cytoplasm)
   Genes: aas

105. 2-acyl-glycerophospho-glycerol acyltransferase (n-C14:0), EC 2.3.1.40
   2-Acyl-sn-glycero-3-phosphoglycerol (n-C14:0) + ATP + tetradecanoate (n-C14:0) => AMP + Phosphatidylglycerol (ditetradecanoyl, n-C14:0) + Diphosphate  (cytoplasm)
   Genes: aas

106. acyl-(acyl carrier protein):phosphate acyltransferase (C14:1)
   H+ + Phosphate + cis-tetradec-7-enoyl-[acyl-carrier protein] (n-C14:1) => acyl carrier protein + Tetradecanoyl-phosphate (n-C14:1)  (cytoplasm)
   Genes: acpP and plsX

107. acylphosphatase (C14:1), EC 3.6.1.7
   H2O + Tetradecanoyl-phosphate (n-C14:1) => 2 H+ + Phosphate + tetradecenoate (n-C14:1)  (cytoplasm)
   Genes: yccX

108. 2-acyl-glycerophospho-ethanolamine acyltransferase (n-C14:1), EC 2.3.1.40
   2-Acyl-sn-glycero-3-phosphoethanolamine (n-C14:1) + ATP + tetradecenoate (n-C14:1) => AMP + phosphatidylethanolamine (ditetradec-7-enoyl, n-C14:1) + Diphosphate  (cytoplasm)
   Genes: aas

109. 2-acyl-glycerophospho-glycerol acyltransferase (n-C14:1), EC 2.3.1.40
   2-Acyl-sn-glycero-3-phosphoglycerol (n-C14:1) + ATP + tetradecenoate (n-C14:1) => AMP + Phosphatidylglycerol (ditetradec-7-enoyl, n-C14:1) + Diphosphate  (cytoplasm)
   Genes: aas

110. acyl-(acyl carrier protein):phosphate acyltransferase (C16:0)
   H+ + Palmitoyl-ACP (n-C16:0ACP) + Phosphate => acyl carrier protein + Hexadecanoyl-phosphate (n-C16:0)  (cytoplasm)
   Genes: acpP and plsX

111. acylphosphatase (C16:0), EC 3.6.1.7
   H2O + Hexadecanoyl-phosphate (n-C16:0) => 2 H+ + Hexadecanoate (n-C16:0) + Phosphate  (cytoplasm)
   Genes: yccX

112. 2-acyl-glycerophospho-ethanolamine acyltransferase (n-C16:0), EC 2.3.1.40
   2-Acyl-sn-glycero-3-phosphoethanolamine (n-C16:0) + ATP + Hexadecanoate (n-C16:0) => AMP + phosphatidylethanolamine (dihexadecanoyl, n-C16:0) + Diphosphate  (cytoplasm)
   Genes: aas

113. 2-acyl-glycerophospho-glycerol acyltransferase (n-C16:0), EC 2.3.1.40
   2-Acyl-sn-glycero-3-phosphoglycerol (n-C16:0) + ATP + Hexadecanoate (n-C16:0) => AMP + Phosphatidylglycerol (dihexadecanoyl, n-C16:0) + Diphosphate  (cytoplasm)
   Genes: aas

114. acyl-(acyl carrier protein):phosphate acyltransferase (C16:1)
   H+ + cis-hexadec-9-enoyl-[acyl-carrier protein] (n-C16:1) + Phosphate => acyl carrier protein + Hexadecanoyl-phosphate (n-C16:1)  (cytoplasm)
   Genes: acpP and plsX

115. acylphosphatase (C16:1), EC 3.6.1.7
   H2O + Hexadecanoyl-phosphate (n-C16:1) => 2 H+ + Hexadecenoate (n-C16:1) + Phosphate  (cytoplasm)
   Genes: yccX

116. 2-acyl-glycerophospho-ethanolamine acyltransferase (n-C16:1), EC 2.3.1.40
   2-Acyl-sn-glycero-3-phosphoethanolamine (n-C16:1) + ATP + Hexadecenoate (n-C16:1) => AMP + phosphatidylethanolamine (dihexadec-9enoyl, n-C16:1) + Diphosphate  (cytoplasm)
   Genes: aas

117. 2-acyl-glycerophospho-glycerol acyltransferase (n-C16:1), EC 2.3.1.40
   2-Acyl-sn-glycero-3-phosphoglycerol (n-C16:1) + ATP + Hexadecenoate (n-C16:1) => AMP + Phosphatidylglycerol (dihexadec-9-enoyl, n-C16:1) + Diphosphate  (cytoplasm)
   Genes: aas

118. acyl-(acyl carrier protein):phosphate acyltransferase (C18:0)
   H+ + Octadecanoyl-ACP (n-C18:0ACP) + Phosphate => acyl carrier protein + Octadecanoyl-phosphate (n-C18:0)  (cytoplasm)
   Genes: acpP and plsX

119. acylphosphatase (C18:0), EC 3.6.1.7
   H2O + Octadecanoyl-phosphate (n-C18:0) => 2 H+ + octadecanoate (n-C18:0) + Phosphate  (cytoplasm)
   Genes: yccX

120. 2-acyl-glycerophospho-ethanolamine acyltransferase (n-C18:0), EC 2.3.1.40
   2-Acyl-sn-glycero-3-phosphoethanolamine (n-C18:0) + ATP + octadecanoate (n-C18:0) => AMP + phosphatidylethanolamine (dioctadecanoyl, n-C18:0) + Diphosphate  (cytoplasm)
   Genes: aas

121. 2-acyl-glycerophospho-glycerol acyltransferase (n-C18:0), EC 2.3.1.40
   2-Acyl-sn-glycero-3-phosphoglycerol (n-C18:0) + ATP + octadecanoate (n-C18:0) => AMP + Phosphatidylglycerol (dioctadecanoyl, n-C18:0) + Diphosphate  (cytoplasm)
   Genes: aas

122. acyl-(acyl carrier protein):phosphate acyltransferase (C18:1)
   H+ + cis-octadec-11-enoyl-[acyl-carrier protein] (n-C18:1) + Phosphate => acyl carrier protein + Octadecanoyl-phosphate (n-C18:1)  (cytoplasm)
   Genes: acpP and plsX

123. acylphosphatase (C18:1), EC 3.6.1.7
   H2O + Octadecanoyl-phosphate (n-C18:1) => 2 H+ + octadecenoate (n-C18:1) + Phosphate  (cytoplasm)
   Genes: yccX

124. 2-acyl-glycerophospho-ethanolamine acyltransferase (n-C18:1), EC 2.3.1.40
   2-Acyl-sn-glycero-3-phosphoethanolamine (n-C18:1) + ATP + octadecenoate (n-C18:1) => AMP + phosphatidylethanolamine (dioctadec-11-enoyl, n-C18:1) + Diphosphate  (cytoplasm)
   Genes: aas

Subsystem: Glycerophospholipid Metabolism